Lactobacillus gasseri strain AL3 (Tjmoutinho/Lactobacillus), a genome-scale metabolic model of Lactobacillus gasseri: subsystems with one or two reactions
The model file names no subsystems; reactions are grouped by the subsystem or pathway that their identifiers have in BiGG, VMH, KEGG or MetaCyc, so a group may be only a fragment of its pathway.

Limonene and pinene degradation
1. trans-2-Methyl-5-isopropylhexa-2,5-dienal dehydrogenase, EC 1.2.1.-
   H2O + NAD + trans-2-Methyl-5-isopropylhexa-2,5-dienal <=> NADH + 2 H+ + trans-2-Methyl-5-isopropylhexa-2,5-dienoic acid  (cytosol)
   Genes: 1596__SBML_DOT3SBML_DOT__peg_._704
2. cis-2-Methyl-5-isopropylhexa-2,5-dienal dehydrogenase, EC 1.2.1.-
   H2O + NAD + cis-2-Methyl-5-isopropylhexa-2,5-dienal <=> NADH + 2 H+ + cis-2-Methyl-5-isopropylhexa-2,5-dienoic acid  (cytosol)
   Genes: 1596__SBML_DOT3SBML_DOT__peg_._704

S-adenosyl-L-methionine cycle I
1. S-ribosylhomocysteine lyase, EC 4.4.1.21
   S-Ribosylhomocysteine => Homocysteine + 4-5-dihydroxy-2-3-pentanedione  (cytosol)
   Genes: 1596__SBML_DOT3SBML_DOT__peg_._1657

Methane metabolism
1. ATP:D-fructose-6-phosphate 1-phosphotransferase, EC 2.7.1.11
   ATP + D-fructose-6-phosphate <=> ADP + H+ + D-fructose-1,6-bisphosphate  (cytosol)
   Genes: 1596__SBML_DOT3SBML_DOT__peg_._451 or (1596__SBML_DOT3SBML_DOT__peg_._1140 or 1596__SBML_DOT3SBML_DOT__peg_._1141)
2. D-fructose-1,6-bisphosphate D-glyceraldehyde-3-phosphate-lyase (glycerone-phosphate-forming), EC 4.1.2.13
   D-fructose-1,6-bisphosphate <=> Glycerone-phosphate + Glyceraldehyde3-phosphate  (cytosol)
   Genes: 1596__SBML_DOT3SBML_DOT__peg_._1063

Citrate cycle (TCA cycle)
1. acetyl-CoA:oxaloacetate C-acetyltransferase [(pro-S)-carboxymethyl-forming, ADP-phosphorylating], EC 2.3.3.8
   ATP + CoA + Citrate <=> ADP + Phosphate + Acetyl-CoA + Oxaloacetate  (cytosol)
   Genes: 1596__SBML_DOT3SBML_DOT__peg_._282
2. (S)-malate hydro-lyase (fumarate-forming), EC 4.2.1.2
   L-Malate <=> H2O + Fumarate  (cytosol)
   Genes: 1596__SBML_DOT3SBML_DOT__peg_._775

(aminomethyl)phosphonate degradation
1. diphosphate phosphohydrolase, EC 3.6.1.1
   H2O + PPi => 2 Phosphate + H+  (cytosol)
   Genes: 1596__SBML_DOT3SBML_DOT__peg_._601

beta-Alanine metabolism
1. N-Acetyl-beta-alanine amidohydrolase, EC 3.5.1.21
   H2O + N-Acetyl-beta-alanine <=> Acetate + beta-Alanine  (cytosol)
   Genes: 1596__SBML_DOT3SBML_DOT__peg_._1313

Phosphonate and phosphinate metabolism
1. CTP:ethanolamine-phosphate cytidylyltransferase, EC 2.7.7.14
   CTP + Ciliatine <=> PPi + H+ + CMPciliatine  (cytosol)
   Genes: 1596__SBML_DOT3SBML_DOT__peg_._144

Ascorbate and aldarate metabolism
1. galactarate hydro-lyase (5-dehydro-4-deoxy-D-glucarate-forming), EC 4.2.1.42
   D-Mucic acid => H2O + 5-Dehydro-4-deoxy-D-glucarate  (cytosol)
   Genes: 1596__SBML_DOT3SBML_DOT__peg_._417
2. rxn07493, EC 2.7.7.-, 2.7.7.69
   Phosphate + H+ + GDP-L-galactose <=> GDP + L-Galactose 1-phosphate  (cytosol)
   Genes: 1596__SBML_DOT3SBML_DOT__peg_._479

Taurine and hypotaurine metabolism
1. ATP:acetate phosphotransferase, EC 2.7.2.1, 2.7.2.15
   ATP + Acetate <=> ADP + Acetylphosphate  (cytosol)
   Genes: 1596__SBML_DOT3SBML_DOT__peg_._1820 or 1596__SBML_DOT3SBML_DOT__peg_._280
2. acetyl-CoA:phosphate acetyltransferase, EC 2.3.1.8
   Phosphate + Acetyl-CoA <=> CoA + Acetylphosphate  (cytosol)
   Genes: 1596__SBML_DOT3SBML_DOT__peg_._251

pyruvate fermentation to opines
1. N-(D-1-carboxyethyl)-beta-alanine:NAD+ oxidoreductase (beta-alanine-forming), EC 1.5.1.26
   H2O + NAD + beta-Alanopine <=> NADH + Pyruvate + H+ + beta-Alanine  (cytosol)
   Genes: 1596__SBML_DOT3SBML_DOT__peg_._790

Phenylalanine metabolism
1. acetaldehyde:NAD+ oxidoreductase (CoA-acetylating), EC 1.2.1.10
   NAD + CoA + Acetaldehyde <=> NADH + Acetyl-CoA + H+  (cytosol)
   Genes: 1596__SBML_DOT3SBML_DOT__peg_._10
2. L-phenylalanine carboxy-lyase (phenylethylamine-forming), EC 4.1.1.28, 4.1.1.53
   L-Phenylalanine + H+ => CO2 + Phenethylamine  (cytosol)
   Genes: 1596__SBML_DOT3SBML_DOT__peg_._718

Fatty Acid Degradation
1. Acetyl-CoA:acetyl-CoA C-acetyltransferase, EC 2.3.1.9
   2 Acetyl-CoA <=> CoA + Acetoacetyl-CoA  (cytosol)
   Genes: 1596__SBML_DOT3SBML_DOT__peg_._173 or 1596__SBML_DOT3SBML_DOT__peg_._173
2. primary_alcohol:NAD+ oxidoreductase, EC 1.1.1.1, 1.1.1.71
   NAD + 1-Alcohol <=> NADH + H+ + RCHO  (cytosol)
   Genes: 1596__SBML_DOT3SBML_DOT__peg_._10 or 1596__SBML_DOT3SBML_DOT__peg_._1933 or 1596__SBML_DOT3SBML_DOT__peg_._502

L-proline biosynthesis II (from arginine)
1. L-Citrulline N5-carbamoyldihydrolase, EC 3.5.1.20
   H2O + 2 H+ + Citrulline <=> CO2 + NH3 + Ornithine  (cytosol)
   Genes: 1596__SBML_DOT3SBML_DOT__peg_._1249 or 1596__SBML_DOT3SBML_DOT__peg_._542 or 1596__SBML_DOT3SBML_DOT__peg_._782

poly(ribitol phosphate) wall teichoic acid biosynthesis I (B. subtilis)
1. UDP-N-acetyl-D-mannosamine:N-acetyl-beta-D-glucosaminyldiphosphoundecaprenol beta-1,4-N-acetylmannosaminyltransferase, EC 2.4.1.187
   UDP-N-acetyl-D-mannosamine + Undecaprenyl diphospho N-acetyl-glucosamine <=> UDP + N-Acetyl-beta-D-mannosaminyl-1,4-N-acetyl-D- glucosaminyldiphosphoundecaprenol  (cytosol)
   Genes: 1596__SBML_DOT3SBML_DOT__peg_._36

Steroid biosynthesis
1. rxn07312, EC 2.1.1.41
   S-Adenosyl-L-methionine + Cycloartenol <=> S-Adenosyl-homocysteine + H+ + 24-Methylenecycloartanol  (cytosol)
   Genes: 1596__SBML_DOT3SBML_DOT__peg_._791
2. S-Adenosyl-L-methionine:zymosterol C-methyltransferase, EC 2.1.1.41
   S-Adenosyl-L-methionine + Zymosterol <=> S-Adenosyl-homocysteine + H+ + Fecosterol  (cytosol)
   Genes: 1596__SBML_DOT3SBML_DOT__peg_._791

fructan biosynthesis
1. sucrose:sucrose 1'-beta-D-fructosyltransferase, EC 2.4.1.99
   2 Sucrose <=> D-Glucose + 1F-beta-D-Fructosylsucrose  (cytosol)
   Genes: 1596__SBML_DOT3SBML_DOT__peg_._1923 or 1596__SBML_DOT3SBML_DOT__peg_._39

glycerol degradation I
1. glycerol transport in/out via diffusion reversible
   Glycerol [cytosol] <=> Glycerol [extracellular]
   Genes: 1596__SBML_DOT3SBML_DOT__peg_._1050

citrate lyase activation
1. ATP:3'-dephospho-CoA 5-triphosphoribosyltransferase, EC 2.4.2.52, 2.7.8.25
   ATP + Dephospho-CoA <=> Adenine + 2'-(5''-triphosphoribosyl)-3'-dephospho-CoA  (cytosol)
   Genes: 1596__SBML_DOT3SBML_DOT__peg_._300

Inositol phosphate metabolism
1. ATP:1D-myo-inositol-1,3,4,6-tetrakisphosphate 5-phosphotransferase, EC 2.7.1.140
   ATP + Inositol 1,3,4,6-tetrakisphosphate <=> ADP + Inositol 1,3,4,5,6-pentakisphosphate  (cytosol)
   Genes: 1596__SBML_DOT3SBML_DOT__peg_._1348

Clavulanic acid biosynthesis
1. rxn03762, EC 2.5.1.66
   L-Arginine + Glyceraldehyde3-phosphate <=> Phosphate + H+ + L-N2-(2-Carboxyethyl)arginine  (cytosol)
   Genes: 1596__SBML_DOT3SBML_DOT__peg_._1432

Synthesis and degradation of ketone bodies
1. acetyl-CoA:acetoacetyl-CoA C-acetyltransferase (thioester-hydrolysing, carboxymethyl-forming), EC 2.3.3.10, 4.1.3.5
   H2O + Acetyl-CoA + Acetoacetyl-CoA => CoA + H+ + HMG-CoA  (cytosol)
   Genes: 1596__SBML_DOT3SBML_DOT__peg_._175

Ether lipid metabolism
1. rxn07261, EC 2.7.8.1
   CMP + 2 H+ + Plasmenylethanolamine <=> CDPethanolamine + 1-Alkenyl-2-acylglycerol  (cytosol)
   Genes: 1596__SBML_DOT3SBML_DOT__peg_._340
2. CDPethanolamine:1-alkyl-2-acylglycerol ethanolaminephosphotransferase, EC 2.7.8.1
   CDPethanolamine + 1-Alkyl-2-acylglycerol <=> CMP + 2 H+ + 1-Alkyl-2-acylglycerophosphoethanolamine  (cytosol)
   Genes: 1596__SBML_DOT3SBML_DOT__peg_._340

succinoglycan biosynthesis
1. UDP galactose:undecaprenyl-phosphate galactose phosphotransferase, EC 2.7.8.6
   UDP-galactose + Undecaprenylphosphate <=> UMP + alpha-D-Galactosyl-diphosphoundecaprenol  (cytosol)
   Genes: 1596__SBML_DOT3SBML_DOT__peg_._394

Polycyclic aromatic hydrocarbon degradation
1. rxn03921, EC 1.2.1.-
   H2O + NAD + 1-Hydroxy-2-naphthaldehyde <=> NADH + 2 H+ + 1-Hydroxy-2-naphthoate  (cytosol)
   Genes: 1596__SBML_DOT3SBML_DOT__peg_._704
2. 2-formylbenzoate:NAD+ oxidoreductase, EC 1.2.1.78
   H2O + NAD + o-Formylbenzoic acid <=> NADH + 2 H+ + Phthalate  (cytosol)
   Genes: 1596__SBML_DOT3SBML_DOT__peg_._704

Lysine degradation
1. 6-Amino-2-oxohexanoate cyclation
   2-Oxo-6-aminocaproate => H2O + H+ + delta1-Piperideine-2-carboxylate  (cytosol)

Chloroalkane and chloroalkene degradation
1. trans-3-Chloro-2-propene-1-ol:NAD+ oxidoreductase, EC 1.1.1.1
   NAD + trans-3-Chloro-2-propene-1-ol <=> NADH + H+ + 3-Chloroallyl aldehyde  (cytosol)
   Genes: 1596__SBML_DOT3SBML_DOT__peg_._10 or 1596__SBML_DOT3SBML_DOT__peg_._1933 or 1596__SBML_DOT3SBML_DOT__peg_._502
2. cis-3-Chloro-2-propene-1-ol:NAD+ oxidoreductase, EC 1.1.1.1
   NAD + cis-3-Chloro-2-propene-1-ol <=> NADH + H+ + cis-3-Chloroallyl aldehyde  (cytosol)
   Genes: 1596__SBML_DOT3SBML_DOT__peg_._10 or 1596__SBML_DOT3SBML_DOT__peg_._1933 or 1596__SBML_DOT3SBML_DOT__peg_._502

Flavone and flavonol biosynthesis
1. S-Adenosyl-L-methionine:5,7,4'-trihydroxyflavone 4'-O-methyltransferase, EC 2.1.1.75
   S-Adenosyl-L-methionine + Apigenin <=> S-Adenosyl-homocysteine + H+ + Acacetin  (cytosol)
   Genes: 1596__SBML_DOT3SBML_DOT__peg_._823

Butanoate metabolism
1. (R)-Acetoin racemase, EC 5.1.2.4
   ACTN <=> (S)-Acetoin  (cytosol)
   Genes: 1596__SBML_DOT3SBML_DOT__peg_._855

rubber biosynthesis
1. Farnesyl diphosphate:Isopentenyl diphosphate farnesyl cistransferase, EC 2.5.1.-
   Isopentenyldiphosphate + Farnesyldiphosphate => PPi + H+ + trans,trans,cis-Geranylgeranyl diphosphate  (cytosol)
   Genes: 1596__SBML_DOT3SBML_DOT__peg_._816

Nitrogen metabolism
1. nitrite:NADP+ oxidoreductase, EC 1.7.1.2, 1.7.1.3
   H2O + NADP + Nitrite <=> NADPH + H+ + Nitrate  (cytosol)
   Genes: 1596__SBML_DOT3SBML_DOT__peg_._1594

sophoraflavanone G biosynthesis
1. dimethylallyl-diphosphate:leachianone-G 2''-dimethylallyltransferase, EC 2.5.1.71
   DMAPP + Leachianone G <=> PPi + H+ + Sophoraflavanone G  (cytosol)
   Genes: 1596__SBML_DOT3SBML_DOT__peg_._167

heterolactic fermentation
1. rxn11040, EC 1.1.1.343, 1.1.1.44
   NAD + 6-Phospho-D-gluconate <=> NADH + CO2 + D-Ribulose5-phosphate  (cytosol)
   Genes: 1596__SBML_DOT3SBML_DOT__peg_._1180

ATP biosynthesis
1. F(1)-ATPase, EC 3.6.3.14, 7.1.2.2
   ADP [cytosol] + Phosphate [cytosol] + 4 H+ [extracellular] <=> H2O [cytosol] + ATP [cytosol] + 3 H+ [cytosol]
   Genes: 1596__SBML_DOT3SBML_DOT__peg_._305 and 1596__SBML_DOT3SBML_DOT__peg_._306 and 1596__SBML_DOT3SBML_DOT__peg_._307 and 1596__SBML_DOT3SBML_DOT__peg_._308

D-Alanine metabolism
1. alanine racemase, EC 5.1.1.1
   L-Alanine <=> D-Alanine  (cytosol)
   Genes: 1596__SBML_DOT3SBML_DOT__peg_._1473 or 1596__SBML_DOT3SBML_DOT__peg_._1729
2. D-AlanineD-Alanine ligase (ADP-forming), EC 6.3.2.4
   ATP + 2 D-Alanine => ADP + Phosphate + H+ + Ala-Ala  (cytosol)

Lipopolysaccharide biosynthesis
1. CTP:3-deoxy-D-manno-octulosonate cytidylyltransferase, EC 2.7.7.38
   CTP + KDO => PPi + H+ + CMP-KDO  (cytosol)
   Genes: 1596__SBML_DOT3SBML_DOT__peg_._815

superpathway of methylglyoxal degradation
1. D-lactate dehydrogenase, EC 1.1.-.-, 1.1.2.4, 1.1.5.-
   D-Lactate + Ubiquinone-8 => Pyruvate + Ubiquinol-8  (cytosol)
   Genes: 1596__SBML_DOT3SBML_DOT__peg_._1238

aerobic respiration I (cytochrome c)
1. dihydronicotinamide adenine dinucleotide-coenzyme Q reductase, EC 1.6.5.2, 1.6.5.3, 1.6.5.9
   NADH + H+ + Ubiquinone-8 => NAD + Ubiquinol-8  (cytosol)
   Genes: 1596__SBML_DOT3SBML_DOT__peg_._677

dibenzothiophene desulfurization
1. 2'-hydroxybiphenyl-2-sulfinate sulfohydrolase, EC 3.13.1.3
   H2O + 2'-Hydroxybiphenyl-2-sulfinate <=> Sulfite + 2-Biphenylol  (cytosol)
   Genes: 1596__SBML_DOT3SBML_DOT__peg_._1419

lactose degradation II
1. 3-Ketolactose galactohydrolase, EC 3.2.1.23
   H2O + 3-Ketolactose <=> beta-D-Glucose + 3-Keto-beta-D-galactose  (cytosol)
   Genes: 1596__SBML_DOT3SBML_DOT__peg_._687 or 1596__SBML_DOT3SBML_DOT__peg_._996

Carotenoid biosynthesis
1. violaxanthin-neoxanthin isomerase (epoxide-opening), EC 5.3.99.9
   Violaxanthin <=> Neoxanthin  (cytosol)
   Genes: 1596__SBML_DOT3SBML_DOT__peg_._1370 or 1596__SBML_DOT3SBML_DOT__peg_._1539
2. violaxanthin-neoxanthin isomerase (epoxide-opening), EC 5.3.99.9
   9'-cis-Neoxanthin <=> 9-cis-Violaxanthin  (cytosol)
   Genes: 1596__SBML_DOT3SBML_DOT__peg_._1370 or 1596__SBML_DOT3SBML_DOT__peg_._1539

Cyanoamino acid metabolism
1. (Z)-phenylacetaldehyde-oxime hydro-lyase, EC 4.99.1.7
   (Z)-Phenylacetaldehyde oxime <=> H2O + Benzyl cyanide  (cytosol)
   Genes: 1596__SBML_DOT3SBML_DOT__peg_._1473

ophiobolin F biosynthesis
1. geranylgeranyl-diphosphate:isopentenyl-diphosphate transtransferase, EC 2.5.1.81
   Isopentenyldiphosphate + Geranylgeranyl diphosphate => PPi + H+ + pendp  (cytosol)
   Genes: 1596__SBML_DOT3SBML_DOT__peg_._1558

Metabolism of xenobiotics by cytochrome P450
1. Trichloroethanol:NAD+ oxidoreductase, EC 1.1.1.1
   NADH + H+ + Chloral hydrate <=> H2O + NAD + Trichloroethanol  (cytosol)
   Genes: 1596__SBML_DOT3SBML_DOT__peg_._10 or 1596__SBML_DOT3SBML_DOT__peg_._1933 or 1596__SBML_DOT3SBML_DOT__peg_._502

Glycosphingolipid biosynthesis - ganglio series
1. CMP-N-acetylneuraminate:alpha-N-acetylneuraminyl-2,3-beta-D-galactoside alpha-2,8-N-acetylneuraminyltransferase, EC 2.4.99.8
   CMP-N-acetylneuraminate + GM3 <=> CMP + H+ + GD3  (cytosol)
   Genes: 1596__SBML_DOT3SBML_DOT__peg_._867
2. D-Galactosyl-N-acetyl-D-galactosaminyl-(N-acetylneuraminyl)-D- galactosyl-D-glucosylceramide galactohydrolase, EC 3.2.1.23
   H2O + GM1 <=> Galactose + GM2  (cytosol)
   Genes: 1596__SBML_DOT3SBML_DOT__peg_._687 or 1596__SBML_DOT3SBML_DOT__peg_._996

Benzoate degradation
1. 4-Carboxymuconolactone carboxy-lyase, EC 4.1.1.44
   H+ + 4-Carboxymuconolactone => CO2 + 3-oxoadipate-enol-lactone  (cytosol)
   Genes: 1596__SBML_DOT3SBML_DOT__peg_._12
2. 4-hydroxybenzoate,NADH:oxygen oxidoreductase (1-hydroxylating, decarboxylating), EC 1.14.13.64
   H2O + NAD + CO2 + Quinol => NADH + O2 + 2 H+ + 4-Hydroxybenzoate  (cytosol)

L-lysine biosynthesis V
1. rxn04658, EC 1.2.1.-
   NADPH + H+ + N2-Acetyl-L-aminoadipyl-delta-phosphate => NADP + Phosphate + N2-Acetyl-L-aminoadipate semialdehyde  (cytosol)
   Genes: 1596__SBML_DOT3SBML_DOT__peg_._704

Glycerolipid metabolism
1. Glycerol:NAD+ oxidoreductase, EC 1.1.1.-, 1.1.1.1, 1.1.1.21
   NAD + Glycerol <=> NADH + H+ + D-Glyceraldehyde  (cytosol)
   Genes: 1596__SBML_DOT3SBML_DOT__peg_._10 or 1596__SBML_DOT3SBML_DOT__peg_._1933 or 1596__SBML_DOT3SBML_DOT__peg_._502

Drug metabolism - other enzymes
1. 5'-deoxy-5-fluorocytidine aminohydrolase, EC 3.5.4.5
   H2O + H+ + 5'-Deoxy-5-fluorocytidine <=> NH3 + Doxifluridine  (cytosol)
   Genes: 1596__SBML_DOT3SBML_DOT__peg_._870

C5-Branched dibasic acid metabolism
1. methyloxaloacetate carboxy-lyase (2-oxobutanoate-forming), EC 4.1.1.3
   CO2 + 2-Oxobutyrate <=> H+ + Methyloxaloacetate  (cytosol)
   Genes: 1596__SBML_DOT3SBML_DOT__peg_._632
2. (3S)-citramalyl-CoA hydro-lyase (itaconyl-CoA-forming), EC 4.2.1.56
   L-Citramalyl-CoA <=> H2O + Itaconyl-CoA  (cytosol)
   Genes: 1596__SBML_DOT3SBML_DOT__peg_._532

sedoheptulose bisphosphate bypass
1. ATP:Sedoheptulose 7-phosphate 1-phosphotransferase, EC 2.7.1.11
   ATP + Sedoheptulose7-phosphate <=> ADP + H+ + Sedoheptulose 1,7-bisphosphate  (cytosol)
   Genes: 1596__SBML_DOT3SBML_DOT__peg_._451 or (1596__SBML_DOT3SBML_DOT__peg_._1140 or 1596__SBML_DOT3SBML_DOT__peg_._1141)

pentose phosphate pathway (oxidative branch) I
1. D-glucose-6-phosphate:NADP+ 1-oxidoreductase, EC 1.1.1.363, 1.1.1.49
   NADP + D-glucose-6-phosphate <=> NADPH + H+ + 6-phospho-D-glucono-1-5-lactone  (cytosol)
   Genes: 1596__SBML_DOT3SBML_DOT__peg_._1834

superpathway of pentose and pentitol degradation
1. D-Arabinonate hydro-lyase, EC 4.2.1.5
   D-Arabinonate <=> H2O + 2-Dehydro-3-deoxy-D-xylonate  (cytosol)
   Genes: 1596__SBML_DOT3SBML_DOT__peg_._1043 or 1596__SBML_DOT3SBML_DOT__peg_._196

Valine, leucine and isoleucine biosynthesis
1. L-Isoleucine:NAD+ oxidoreductase(deaminating), EC 1.4.1.9
   H2O + NAD + L-Isoleucine => NADH + NH3 + H+ + 3MOP  (cytosol)

enterobacterial common antigen biosynthesis
1. UDP-N-acetyl-D-glucosamine:undecaprenyl-phosphate N-acetyl-D-glucosamine phosphotransferase, EC 2.7.8.33
   UDP-N-acetylglucosamine + Undecaprenylphosphate => UMP + Undecaprenyl diphospho N-acetyl-glucosamine  (cytosol)

Fatty acid biosynthesis
1. fatty-acyl-ACP hydrolase, EC 3.1.2.14
   ocdca + ACP => H2O + Octadecanoyl-ACP  (cytosol)
2. FabH, EC 2.3.1.180
   CoA + CO2 + Acetoacetyl-ACP => Acetyl-CoA + Malonyl-acyl-carrierprotein-  (cytosol)

glycine betaine biosynthesis IV (from glycine)
1. S-adenosyl-L-methionine:N,N-dimethylglycine N-methyltransferase, EC 2.1.1.-, 2.1.1.157, 2.1.1.161
   S-Adenosyl-homocysteine + H+ + BET => S-Adenosyl-L-methionine + Dimethylglycine  (cytosol)
2. S-adenosyl-L-methionine:sarcosine N-methyltransferase, EC 2.1.1.-, 2.1.1.156, 2.1.1.157
   S-Adenosyl-homocysteine + H+ + Dimethylglycine => S-Adenosyl-L-methionine + Sarcosine  (cytosol)

L-leucine degradation I
1. 4-methyl-2-oxopentanoate:NAD+ oxidoreductase (CoA-mehtylpropanoylating), EC 1.2.1.25
   NAD + CoA + 4MOP => NADH + CO2 + Isovaleryl-CoA  (cytosol)

L-isoleucine degradation I
1. (S)-3-methyl-2-oxopentanoate:NAD+ 2-oxidoreductase (CoA-methylbutanoylating), EC 1.2.1.-, 1.2.1.25
   NAD + CoA + 3MOP => NADH + CO2 + 2-Methylbutyryl-CoA  (cytosol)